Viral life cycle - HIV-1 - Vibrio cholerae O1 2012EL-2176
KEGG pathway vcq03250
Organism: Vibrio cholerae O1 2012EL-2176 (Prokaryotes > Bacteria > other Gammaproteobacteria > Vibrio)
Projected from a reference pathway through KEGG orthologs, so not all of it need apply to this organism.
Class: Genetic Information Processing > Information processing in viruses

## Genes
- EN18_14595: peptidyl-prolyl cis-trans isomerase [K03767; EC 5.2.1.8]
